One subsystem of L_lactis_310 (DriesClose/Validation-PaRMMoSaHN), a genome-scale metabolic model of an organism or community that the file does not name: 3 reactions and 1 gene.

1. S-Adenosyl-L-methionine:caffeoyl-CoA 3-O-methyltransferase, EC 2.1.1.104
   S-Adenosyl-L-methionine + Caffeoyl-CoA ⇌ H+ + S-Adenosyl-homocysteine + Feruloyl-CoA  (cytosol)
   Genes: MAHDIM_09730

2. S-adenosyl-L-methionine:caffeoyl-CoA 3-O-methyltransferase, EC 2.1.1.104
   S-Adenosyl-L-methionine + 5-Hydroxyferuloyl-CoA ⇌ 2 H+ + S-Adenosyl-homocysteine + Sinapoyl-CoA  (cytosol)
   Genes: MAHDIM_09730

3. Ferulate:CoA ligase (AMP-forming), EC 6.2.1.34
   ATP + CoA + Ferulate → PPi + H+ + AMP + Feruloyl-CoA  (cytosol)

Subsystem: curcuminoid biosynthesis